Valine, leucine and isoleucine degradation in Rhizobium sp. (strain NGR234)
Subsystem of Path2Models BMID000000141777, a genome-scale metabolic model of Rhizobium sp. (strain NGR234). It holds 36 reactions and 64 genes.
The model assigns no subsystems; reactions are grouped by the KEGG pathway of their KEGG reaction, so a group may be only a fragment of its pathway. Arrows are two-way because the pipeline did not curate directions.

- CoA + acetoacetyl-CoA(4-) <-> 2 acetyl-CoA(4-) in the intracellular. Acetyl-CoA:acetyl-CoA C-acetyltransferase (EC 2.3.1.16, 2.3.1.9), encoded by NGR_c01680 or NGR_c05020 or NGR_c29930 or NGR_c32720.
- acetoacetate + acetyl-CoA(4-) <-> (3S)-3-hydroxy-3-methylglutaryl-CoA(5-) in the intracellular. (S)-3-hydroxy-3-methylglutaryl-CoA acetoacetate-lyase (acetyl-CoA-forming) (EC 4.1.3.4), encoded by NGR_b11640 or MetaCyc_GBYN_4858_MONOMER.
- H2O + 3-methylglutaconyl-CoA <-> (3S)-3-hydroxy-3-methylglutaryl-CoA(5-) in the intracellular. (S)-3-Hydroxy-3-methylglutaryl-CoA hydro-lyase (trans-3-methylglutaconyl-CoA-forming) (EC 4.2.1.18), encoded by NGR_b11650 or MetaCyc_GBYN_4859_MONOMER.
- CoA + 2-methylacetoacetyl-CoA(4-) <-> acetyl-CoA(4-) + propionyl-CoA(4-) in the intracellular. acetyl-CoA:propanoyl-CoA 2-C-acetyltransferase (EC 2.3.1.16, 2.3.1.9), encoded by NGR_b21430.
- H(+) + (S)-methylmalonyl-CoA(5-) + ADP + phosphate <-> ATP + bicarbonate + propionyl-CoA(4-) in the intracellular. Propanoyl-CoA:carbon-dioxide ligase (ADP-forming) (EC 6.4.1.3), encoded by NGR_b20890 or NGR_b20910.
- H(+) + ADP + phosphate + 3-methylglutaconyl-CoA <-> ATP + 3-methylbut-2-enoyl-CoA + bicarbonate in the intracellular. 3-Methylcrotonoyl-CoA:carbon-dioxide ligase (ADP-forming) (EC 6.4.1.4), encoded by NGR_b11610 or NGR_b11630.
- H2O + 3-methylbut-2-enoyl-CoA <-> 3-hydroxyisovaleryl-CoA in the intracellular. 3-Hydroxyisopentyl-CoA hydro-lyase (EC 4.2.1.17), encoded by NGR_b20860 or NGR_c01670 or NGR_c37150.
- H(+) + isovaleryl-CoA + FAD <-> H(+) + FADH2 + 3-methylbut-2-enoyl-CoA in the intracellular. 3-methylbutanoyl-CoA:(acceptor) 2,3-oxidoreductase (EC 1.3.8.4, 1.3.8.7, 1.3.99.10, 1.3.99.3), encoded by NGR_b11600 or NGR_c21590.
- CoA + NAD(+) + (S)-methylmalonate semialdehyde <-> NADH(2-) + CO(2) + propionyl-CoA(4-) in the intracellular. (S)-Methylmalonate semialdehyde:NAD+ oxidoreductase (CoA-propanoylating) (EC 1.2.1.27), encoded by NGR_c03390.
- 2 H(+) + (S)-3-methyl-2-oxovalerate + Thiamine diphosphate <-> CO(2) + 2-Methyl-1-hydroxybutyl-TPP in the intracellular. R07603 (EC 1.2.4.4), encoded by NGR_b11450 or NGR_c29890 or NGR_c29900 or NGR_c12880 or NGR_c29910 or NGR_c29920 or NGR_c31220.
- H(+) + [Dihydrolipoyllysine-residue (2-methylpropanoyl)transferase] S-(2-methylbutanoyl)dihydrolipoyllysine + Thiamine diphosphate <-> 2-Methyl-1-hydroxybutyl-TPP + Enzyme N6-(lipoyl)lysine in the intracellular. R07604 (EC 1.2.4.4), encoded by NGR_b11450 or NGR_c29890 or NGR_c29900 or NGR_c12880 or NGR_c29910 or NGR_c29920 or NGR_c31220.
- H(+) + NADH(2-) + Enzyme N6-(lipoyl)lysine <-> dihydrolipoylprotein + NAD(+) in the intracellular. enzyme N6-(dihydrolipoyl)lysine:NAD+ oxidoreductase (EC 1.8.1.4), encoded by NGR_c12880 or NGR_c29920 or NGR_c31220 or NGR_b11440 or NGR_c31260 or NGR_c31270 or NGR_b11450 or NGR_c29890 or NGR_c29900 or NGR_c29910 or NGR_b19390 or NGR_b19400 or NGR_b19710 or NGR_b19720 or NGR_b19730 or NGR_b19880 or NGR_b19890 or NGR_c12820 or NGR_c12830 or NGR_c12850.
- dihydrolipoylprotein + 2-methylbutanoyl-CoA <-> CoA + [Dihydrolipoyllysine-residue (2-methylpropanoyl)transferase] S-(2-methylbutanoyl)dihydrolipoyllysine in the intracellular. (S)-2-methylbutanoyl-CoA:enzyme N6-(dihydrolipoyl)lysine S-(2-methylbutanoyl)transferase (EC 2.3.1.168), encoded by NGR_c29910 or NGR_b11450 or NGR_c12880 or NGR_c29890 or NGR_c29900 or NGR_c29920 or NGR_c31220.
- dihydrolipoylprotein + isobutyryl-CoA <-> CoA + [Dihydrolipoyllysine-residue (2-methylpropanoyl)transferase] S-(2-methylpropanoyl)dihydrolipoyllysine in the intracellular. 2-methylpropanoyl-CoA:enzyme N6-(dihydrolipoyl)lysine S-(2-methylpropanoyl)transferase (EC 2.3.1.168), encoded by NGR_c29910.
- H(+) + [Dihydrolipoyllysine-residue (2-methylpropanoyl)transferase] S-(2-methylpropanoyl)dihydrolipoyllysine + Thiamine diphosphate <-> 2-Methyl-1-hydroxypropyl-TPP + Enzyme N6-(lipoyl)lysine in the intracellular. R07600 (EC 1.2.4.4), encoded by NGR_b11450 or NGR_c29890 or NGR_c29900.
- 2 H(+) + 3-methyl-2-oxobutanoate + Thiamine diphosphate <-> CO(2) + 2-Methyl-1-hydroxypropyl-TPP in the intracellular. R07599 (EC 1.2.4.4), encoded by NGR_b11450 or NGR_c29890 or NGR_c29900.
- 2 H(+) + 4-methyl-2-oxopentanoate + Thiamine diphosphate <-> CO(2) + 3-Methyl-1-hydroxybutyl-TPP in the intracellular. R07601 (EC 1.2.4.4), encoded by NGR_b11450 or NGR_c29890 or NGR_c29900.
- H(+) + [Dihydrolipoyllysine-residue (2-methylpropanoyl)transferase] S-(3-methylbutanoyl)dihydrolipoyllysine + Thiamine diphosphate <-> 3-Methyl-1-hydroxybutyl-TPP + Enzyme N6-(lipoyl)lysine in the intracellular. R07602 (EC 1.2.4.4), encoded by NGR_b11450 or NGR_c29890 or NGR_c29900.
- dihydrolipoylprotein + isovaleryl-CoA <-> CoA + [Dihydrolipoyllysine-residue (2-methylpropanoyl)transferase] S-(3-methylbutanoyl)dihydrolipoyllysine in the intracellular. 3-methylbutanoyl-CoA:enzyme N6-(dihydrolipoyl)lysine S-(3-methylbutanoyl)transferase (EC 2.3.1.168), encoded by NGR_c29910.
- 3-hydroxy-2-isobutyrate + NAD(+) <-> H(+) + NADH(2-) + (S)-methylmalonate semialdehyde in the intracellular. 3-Hydroxy-2-methylpropanoate:NAD+ oxidoreductase (EC 1.1.1.31, 1.1.1.35), encoded by NGR_c01670 or NGR_b20330 or NGR_b20850 or NGR_c17250 or MetaCyc_GBYN_5725_MONOMER or MetaCyc_GBYN_5744_MONOMER or MetaCyc_GBYN_1721_MONOMER or MetaCyc_GBYN_5776_MONOMER.
- H2O + NAD(+) + (S)-methylmalonate semialdehyde <-> 2 H(+) + NADH(2-) + methylmalonate(2-) in the intracellular. (S)-Methylmalonate semialdehyde:NAD+ oxidoreductase (EC 1.2.1.3), encoded by NGR_b06360 or NGR_b06430 or NGR_b06980 or NGR_b12880 or NGR_b17020 or NGR_c23150 or NGR_c24110 or NGR_c25410 or NGR_c32950.
- H(+) + NADH(2-) + 2-methylacetoacetyl-CoA(4-) <-> (2S,3S)-3-hydroxy-2-methylbutanoyl-CoA(4-) + NAD(+) in the intracellular. (2S,3S)-3-hydroxy-2-methylbutanoyl-CoA:NAD+ oxidoreductase (EC 1.1.1.178, 1.1.1.35), encoded by NGR_c01670.
- H2O + 2-methylbut-2-enoyl-CoA <-> (2S,3S)-3-hydroxy-2-methylbutanoyl-CoA(4-) in the intracellular. (2S,3S)-3-Hydroxy-2-methylbutanoyl-CoA hydro-liase (EC 4.2.1.17), encoded by NGR_b20860 or NGR_c01670 or NGR_c37150.
- H(+) + NADH(2-) + NH4(+) + 4-methyl-2-oxopentanoate <-> L-leucine zwitterion + H2O + NAD(+) in the intracellular. L-leucine:NAD+ oxidoreductase (deaminating) (EC 1.4.1.9), encoded by NGR_c07270 or NGR_c35490.
- 4-methyl-2-oxopentanoate + L-glutamate <-> L-leucine zwitterion + 2-oxoglutarate in the intracellular. L-Leucine:2-oxoglutarate aminotransferase (EC 2.6.1.42, 2.6.1.6, 2.6.1.67), encoded by NGR_c07270 or NGR_c35490 or MetaCyc_GBYN_3533_MONOMER.
- 3-methyl-2-oxobutanoate + L-glutamate <-> L-valine zwitterion + 2-oxoglutarate in the intracellular. L-Valine:2-oxoglutarate aminotransferase (EC 2.6.1.42, 2.6.1.6), encoded by NGR_c07270 or NGR_c35490 or MetaCyc_GBYN_3533_MONOMER.
- 2-oxoglutarate + L-isoleucine zwitterion <-> (S)-3-methyl-2-oxovalerate + L-glutamate in the intracellular. L-Isoleucine:2-oxoglutarate aminotransferase (EC 2.6.1.42, 2.6.1.67), encoded by NGR_c07270 or NGR_c35490 or MetaCyc_GBYN_3533_MONOMER.
- H2O + L-isoleucine zwitterion + dioxygen <-> NH4(+) + hydrogen peroxide + (S)-3-methyl-2-oxovalerate in the intracellular. L-Isoleucine:oxygen oxidoreductase (deaminating) (EC 1.4.3.2), encoded by NGR_c07270 or NGR_c35490.
- H(+) + NADH(2-) + NH4(+) + 3-methyl-2-oxobutanoate <-> L-valine zwitterion + H2O + NAD(+) in the intracellular. L-Valine:NAD+ oxidoreductase(deaminating) (EC 1.4.1.23, 1.4.1.9), encoded by NGR_c07270 or NGR_c35490.
- 2-oxoglutarate + (S)-3-aminoisobutyric acid zwitterion <-> L-glutamate + (S)-methylmalonate semialdehyde in the intracellular. L-3-amino-isobutanoate:2-oxoglutarate aminotransferase (EC 2.6.1.22), encoded by MetaCyc_GBYN_5060_MONOMER.
- L-alanine zwitterion + (S)-methylmalonate semialdehyde <-> (S)-3-aminoisobutyric acid zwitterion + pyruvate in the intracellular. L-Alanine:3-oxopropanoate aminotransferase (EC 2.6.1.18), encoded by NGR_b16510 or NGR_c23690 or NGR_c32980.
- succinyl-CoA(5-) <-> (R)-methylmalonyl-CoA(5-) in the intracellular. (R)-Methylmalonyl-CoA CoA-carbonylmutase (EC 5.4.99.2), encoded by NGR_b20920.
- (R)-methylmalonyl-CoA(5-) <-> (S)-methylmalonyl-CoA(5-) in the intracellular. Methylmalonyl-CoA epimerase (EC 5.1.99.1), encoded by NGR_c10660.
- H2O + methacrylyl-CoA <-> (S)-3-hydroxyisobutyryl-CoA in the intracellular. (S)-3-Hydroxyisobutyryl-CoA hydro-lyase (EC 4.2.1.17), encoded by NGR_b20860 or NGR_c01670 or NGR_c37150.
- AH2 + methacrylyl-CoA <-> isobutyryl-CoA + an oxidized electron acceptor in the intracellular. 2-methylpropanoyl-CoA:(acceptor) 2,3-oxidoreductase (EC 1.3.8.1, 1.3.8.7, 1.3.99.-, 1.3.99.12), encoded by NGR_c21590.
- AH2 + 2-methylbut-2-enoyl-CoA <-> 2-methylbutanoyl-CoA + an oxidized electron acceptor in the intracellular. (S)-2-methylbutanoyl-CoA:acceptor 2,3-oxidoreductase (EC 1.3.8.1, 1.3.8.7, 1.3.99.12, 1.3.99.2, 1.3.99.3), encoded by NGR_c21590.